One subsystem of AA4 (Toepfer-Lab/C7-maize-syncom), a genome-scale metabolic model of an organism or community that the file does not name: 13 reactions and 23 genes.
The model file names no subsystems; reactions are grouped by the subsystem or pathway that their identifiers have in BiGG, VMH, KEGG or MetaCyc, so a group may be only a fragment of its pathway.

1. Fumarate reductase, EC 1.3.99.1
   2-Demethylmenaquinol 8 + Fumarate -> 2-Demethylmenaquinone 8 + Succinate  (cytosol)
   Genes: (WP_020882957.1 and WP_040018452.1) or (WP_014168296.1 and WP_020882957.1 and WP_020882959.1 and WP_040018452.1)

2. Succinyl-CoA synthetase (ADP-forming), EC 6.2.1.5
   ATP + CoA + Succinate <-> ADP + Phosphate + Succinyl-CoA  (cytosol)
   Genes: WP_079231266.1 or WP_079231743.1 or (WP_006809579.1 and WP_079231266.1)

3. Fumarase, EC 4.2.1.2
   Fumarate + H2O <-> L-Malate  (cytosol)
   Genes: WP_020884315.1 or WP_079231111.1 or WP_079231907.1

4. Malate dehydrogenase, EC 1.1.1.299, 1.1.1.37
   L-Malate + NAD+ <-> H+ + NADH + Oxaloacetate  (cytosol)
   Genes: WP_014171846.1

5. Citrate synthase, EC 2.3.3.1, 2.3.3.16, 2.3.3.3
   Acetyl-CoA + H2O + Oxaloacetate -> Citrate + CoA + H+  (cytosol)
   Genes: WP_079231267.1

6. Aconitase (half-reaction A, Citrate hydro-lyase), EC 4.2.1.3
   Citrate <-> Cis-Aconitate + H2O  (cytosol)
   Genes: WP_020882592.1 or WP_079230926.1

7. Aconitase (half-reaction B, Isocitrate hydro-lyase), EC 4.2.1.3
   Cis-Aconitate + H2O <-> Isocitrate  (cytosol)
   Genes: WP_020882592.1 or WP_079230926.1

8. Isocitrate dehydrogenase (NADP), EC 1.1.1.42
   Isocitrate + NADP+ <-> 2-Oxoglutarate + CO2 + NADPH  (cytosol)
   Genes: WP_014169617.1

9. 2-Oxogluterate dehydrogenase, EC 1.2.1.52, 1.2.4.2, 1.8.1.4, 2.3.1.61
   2-Oxoglutarate + CoA + NAD+ -> CO2 + NADH + Succinyl-CoA  (cytosol)
   Genes: WP_014169171.1 and WP_020882589.1 and WP_025204653.1

10. Citrate lyase, EC 4.1.3.6
   Citrate -> Acetate + Oxaloacetate  (cytosol)
   Genes: WP_020883681.1 or WP_079231684.1 or (WP_014171585.1 and WP_020883681.1 and WP_079231684.1) or (WP_014171585.1 and WP_020883681.1 and WP_079231684.1 and WP_079231685.1)

11. Malate dehydrogenase (ubiquinone 8 as acceptor)
   L-Malate + Ubiquinone-8 -> Oxaloacetate + Ubiquinol-8  (cytosol)
   Genes: WP_014170951.1

12. Malate dehydrogenase (menaquinone 8 as acceptor)
   L-Malate + Menaquinone 8 -> Menaquinol 8 + Oxaloacetate  (cytosol)
   Genes: WP_014170951.1

13. Fumarate reductase
   Fumarate + Menaquinol 8 -> Menaquinone 8 + Succinate  (cytosol)
   Genes: (WP_020882957.1 and WP_040018452.1) or (WP_014168296.1 and WP_020882957.1 and WP_020882959.1 and WP_040018452.1)

Genes: WP_020882592.1, WP_079230926.1, WP_014169171.1, WP_020882589.1, WP_025204653.1, WP_020883681.1, WP_079231684.1, WP_014171585.1, WP_079231685.1, WP_079231267.1, WP_020882957.1, WP_040018452.1, WP_014168296.1, WP_020882959.1, WP_020884315.1, WP_079231111.1, WP_079231907.1, WP_014169617.1, WP_014171846.1, WP_014170951.1, WP_079231266.1, WP_079231743.1, WP_006809579.1

Subsystem: Citric Acid Cycle